AGORA2 Helicobacter pylori GAM260Bi: Xenobiotics metabolism
Organism: Helicobacter pylori GAM260Bi
23 reactions and 12 genes.
Reactions are grouped by the subsystem they have in other AGORA2 strains.

1. alcophosphamide:NAD+ oxidoreductase (APOR)
   Aldophosphamide + H+ + NADH <-> Alcophosphamide + NAD+  (cytoplasm)
   Genes: HMPREF1417_RS10135 or HMPREF1417_RS08920

2. 2-carboxybenzaldehyde dehydrogenase (CBZALDDH)
   H2O + NAD+ + o-Formylbenzoic acid <-> 2 H+ + NADH + Phthalate  (cytoplasm)
   Genes: HMPREF1417_RS09700 or WP_001953901.1

3. 2-chloro-2,5-dihydro-5-oxofuran-2-acetate lyase (CDHOFAL)
   H+ + 2,3,5-Trichloro-cis,cis-muconate <-> Hydrochloric Acid + 2,5-Dichloro-carboxymethylenebut-2-en-4-olide  (cytoplasm)
   Genes: WP_001953676.1

4. 3-Chloro-cis,cis-muconate cycloisomerisation (CLMCI)
   3-Chloro-cis,cis-muconate + H+ <-> Hydrochloric Acid + 4-Carboxymethylenebut-2-en-4-olide  (cytoplasm)
   Genes: WP_001953676.1

5. 2,5-Dichloro-cis,cis-muconate synthase (DCMS)
   Hydrochloric Acid + trans-2-Chlorodienelactone <-> 2,5-Dichloro-cis,cis-muconate + H+  (cytoplasm)
   Genes: WP_001953676.1

6. cis-3-Chloro-2-propene-1-ol:NAD+ oxidoreductase (CLPOR)
   cis-3-Chloro-2-propene-1-ol + NAD+ <-> cis-3-Chloroallyl aldehyde + H+ + NADH  (cytoplasm)
   Genes: HMPREF1417_RS10135 or HMPREF1417_RS08920

7. 5-deoxy-5-fluorocytidine aminohydrolase (DOFCAH)
   5-Deoxy-5-fluorocytidine + H2O + H+ <-> 5-Deoxy-5-fluorouridine + Ammonium  (cytoplasm)
   Genes: HMPREF1417_RS04800

8. formaldehyde:NAD+ oxidoreductase (mycothiol-formylating) (FALDOR)
   formaldehyde + Mycothiol + NAD+ <-> H+ + NADH + S-Formylmycothiol  (cytoplasm)
   Genes: HMPREF1417_RS09700 or WP_001953901.1

9. 5-fluoromuconolactone lyase (decyclizing) (FMLL)
   2-Fluoro-cis,cis-muconate + H+ <-> 5-Fluoromuconolactone  (cytoplasm)
   Genes: WP_001953676.1

10. 5-fluorouridine monophosphate:diphosphate phospho-alpha-D-ribosyl-transferase (FUMNPRT)
   5-Fluorouracil + H+ + 5-Phospho-alpha-D-ribose 1-diphosphate <-> 5-Fluorouridine monophosphate + Diphosphate  (cytoplasm)
   Genes: WP_025448081.1

11. ATP:guanidinoethyyl-methyl-phosphate phosphotransferase (GEMPPT)
   ATP + Guanidinoethyl methyl phosphate <-> ADP + H+ + N-Phosphoguanidinoethyl methyl phosphate  (cytoplasm)
   Genes: HMPREF1417_RS06780

12. Trichloroethanol:NAD+ Oxidoreductase (HMR_7038), EC 1.1.1.1
   Chloral Hydrate + H+ + NADH -> Trichloroethanol + H2O + NAD+  (cytoplasm)
   Genes: HMPREF1417_RS10135 or HMPREF1417_RS08920

13. 4-Hydroxymethylsalicylaldehyde: NAD+ Oxidoreductase (HMSALDOR)
   2-Hydroxy-4-hydroxymethyl-benzaldehyde + H2O + NAD+ <-> 4-Hydroxymethylsalicylate + 2 H+ + NADH  (cytoplasm)
   Genes: HMPREF1417_RS09700 or WP_001953901.1

14. 1-Hydroxy-2-naphthaldehyde: NAD+ Oxidoreductase (HNALDOR)
   1-Hydroxy-2-naphthaldehyde + H2O + NAD+ <-> 1-Hydroxy-2-naphthoate + 2 H+ + NADH  (cytoplasm)
   Genes: WP_001953901.1 or HMPREF1417_RS09700

15. 4-hydroxy-5-phenyltetrahydro-1,3-oxazin-2-one:NAD+ oxidoreductase (HPTHOOR)
   4-Hydroxy-5-phenyltetrahydro-1,3-oxazin-2-one + NAD+ <-> 5-Phenyl-1,3-oxazinane-2,4-dione + H+ + NADH  (cytoplasm)
   Genes: HMPREF1417_RS10135 or HMPREF1417_RS08920

16. ATP:5-methyldeoxycytidine-5-phosphate phosphotransferase (MDOCPPT)
   ATP + Deoxy-5-methylcytidylate <-> 5-Methyldeoxycytidine diphosphate + ADP  (cytoplasm)
   Genes: WP_001148063.1

17. 3-Methylsalicylaldehyde: NAD+ Oxidoreductase (MSALDOR)
   H2O + 2-Hydroxy-3-methylbenzaldehyde + NAD+ <-> 3-Methylsalicylate + 2 H+ + NADH  (cytoplasm)
   Genes: HMPREF1417_RS09700 or WP_001953901.1

18. 1-Naphthaldehyde: NAD+ Oxidoreductase (NPTHALDOR)
   1-Naphthaldehyde + H2O + NAD+ <-> alpha-Naphthoic acid + 2 H+ + NADH  (cytoplasm)
   Genes: WP_001953901.1 or HMPREF1417_RS09700

19. 2-Naphthaldehyde: NAD+ Oxidoreductase (NPTHLTOR)
   2-Naphthaldehyde + H2O + NAD+ <-> beta-Naphthoic acid + 2 H+ + NADH  (cytoplasm)
   Genes: HMPREF1417_RS09700 or WP_001953901.1

20. 2-phenyl-1,3-propanediol monocarbamate:NAD+ oxidoreductase (PPDMCOR)
   2-Phenyl-1,3-propanediol monocarbamate + NAD+ <-> 3-Carbamoyl-2-phenylpropionaldehyde + H+ + NADH  (cytoplasm)
   Genes: HMPREF1417_RS10135 or HMPREF1417_RS08920

21. trans-3-Chloro-2-propene-1-ol:NAD+ oxidoreductase (TCLPOR)
   NAD+ + trans-3-Chloro-2-propene-1-ol <-> H+ + NADH + trans-3-Chloroallyl aldehyde  (cytoplasm)
   Genes: HMPREF1417_RS10135 or HMPREF1417_RS08920

22. 6-thioinosine 5-monophosphate:NAD+ oxidoreductase (TIMNPOR)
   6-Thioinosine 5-monophosphate + H2O + NAD+ <-> 6-Thioxanthine 5-monophosphate + H+ + NADH  (cytoplasm)
   Genes: WP_001952965.1

23. ATP:viomycin O-phosphotransferase (VMCNPT)
   ATP + Viomycin <-> ADP + H+ + O-Phosphoviomycin  (cytoplasm)
   Genes: HMPREF1417_RS08315 or WP_001953714.1

Genes: HMPREF1417_RS10135, HMPREF1417_RS08920, HMPREF1417_RS09700, WP_001953901.1, WP_001953676.1, HMPREF1417_RS04800, WP_025448081.1, HMPREF1417_RS06780, WP_001148063.1, WP_001952965.1, HMPREF1417_RS08315, WP_001953714.1